BC02_66 (blhansen/GEM_method_review): Fatty acid oxidation
Organism: an organism or community that the file does not name
69 reactions and 24 genes.
The model file names no subsystems; reactions are grouped by the subsystem or pathway that their identifiers have in BiGG, VMH, KEGG or MetaCyc, so a group may be only a fragment of its pathway.

1. fatty-acyl-ACP hydrolase (FA120ACPH)
   Dodecanoyl-[acyl-carrier protein] + H2O <-> acyl-carrier protein + dodecanoate + H+  (cytoplasm)
   Genes: HGNC:25625

2. fatty-acyl-ACP hydrolase (FA160ACPH)
   H2O + palmitoyl-[acyl-carrier protein] <-> acyl-carrier protein + H+ + palmitate  (cytoplasm)
   Genes: HGNC:25625 or HGNC:3594

3. fatty-acyl-ACP hydrolase (FA161ACPH)
   H2O + trans-Hexadec-2-enoyl-[acp] <-> acyl-carrier protein + H+ + palmitoleate  (cytoplasm)
   Genes: HGNC:25625

4. Beta oxidation of fatty acid (FAOXC2031836m)
   coenzyme A(4-) + all-cis-icosa-8,11,14-trienoyl-CoA + FAD + H2O + NAD(1-) -> acetyl-CoA(4-) + FADH2(2-) + H+ + gamma-linolenoyl-CoA(4-) + NADH(2-)  (mitochondrion)
   Genes: (HGNC:21497 and HGNC:4801 and HGNC:4803) or (HGNC:30211 and HGNC:4801 and HGNC:4803) or (HGNC:4801 and HGNC:4803 and HGNC:88) or (HGNC:4801 and HGNC:4803 and HGNC:92)

5. RE1534 (RE1534M)
   3-oxolaur-6-cis-enoyl-CoA + coenzyme A(4-) + 4 H+ <-> acetyl-CoA(4-) + cis-dec-4-enoyl-CoA  (mitochondrion)
   Genes: HGNC:4801 or HGNC:4803 or HGNC:83

6. RE3626 (RE3626M)
   cis-dec-4-enoyl-CoA + dioxygen -> (2-trans,4-cis)-deca-2,4-dienoyl-CoA + hydrogen peroxide  (mitochondrion)

7. reduction(C10:2-->C10:1)m (FAOXC102C101m)
   (2-trans,4-cis)-deca-2,4-dienoyl-CoA + NADPH(4-) -> trans-dec-3-enoyl-CoA(4-) + 3 H+ + NADP(3-)  (mitochondrion)
   Genes: HGNC:2753

8. Beta oxidation fatty acid (FAOXC101_3Em)
   coenzyme A(4-) + trans-dec-3-enoyl-CoA(4-) + H2O + NAD(1-) -> acetyl-CoA(4-) + H+ + NADH(2-) + octanoyl-CoA(4-)  (mitochondrion)
   Genes: (HGNC:14601 and HGNC:4801 and HGNC:4803) or (HGNC:2703 and HGNC:4801 and HGNC:4803)

9. RE1527 (RE1527M)
   (3S)-3-hydroxydodec-cis-6-enoyl-CoA + NAD(1-) <-> 3-oxolaur-6-cis-enoyl-CoA + H+ + NADH(2-)  (mitochondrion)
   Genes: HGNC:4799 or HGNC:4800 or (HGNC:4801 and HGNC:4803)

10. Beta oxidation of med/long chain fatty acid (FAOXC8060m)
   coenzyme A(4-) + FAD + H2O + NAD(1-) + octanoyl-CoA(4-) -> acetyl-CoA(4-) + FADH2(2-) + H+ + hexanoyl-CoA(4-) + NADH(2-)  (mitochondrion)
   Genes: (HGNC:4801 and HGNC:4803 and HGNC:88) or (HGNC:4801 and HGNC:4803 and HGNC:89)

11. RE1518 (RE1518M)
   cis,cis-myristo-5,8-dienoyl-CoA + FAD <-> trans-2-cis,cis-5,8-tetradecatrienoyl-CoA + FADH2(2-)  (mitochondrion)
   Genes: HGNC:88

12. Beta oxidation of med/long chain fatty acid (FAOXC6040m)
   coenzyme A(4-) + FAD + H2O + hexanoyl-CoA(4-) + NAD(1-) -> acetyl-CoA(4-) + butyryl-CoA(4-) + FADH2(2-) + H+ + NADH(2-)  (mitochondrion)
   Genes: (HGNC:4801 and HGNC:4803 and HGNC:88) or (HGNC:4801 and HGNC:4803 and HGNC:89) or (HGNC:4801 and HGNC:4803 and HGNC:90) or (HGNC:4801 and HGNC:4803 and HGNC:91)

13. Facilitated diffusion (r1401)
   butyryl-CoA(4-) [mitochondrion] + (R)-carnitine [cytoplasm] -> butyryl-CoA(4-) [cytoplasm] + (R)-carnitine [mitochondrion]

14. production of butyrylcarnitine (C40CPT1)
   butyryl-CoA(4-) + (R)-carnitine <-> O-butanoylcarnitine + coenzyme A(4-)  (cytoplasm)
   Genes: HGNC:18540 or HGNC:2328 or HGNC:2329

15. transport of butyryl carnitine into the extra cellular space (C4CRNe)
   O-butanoylcarnitine [cytoplasm] -> O-butanoylcarnitine [extracellular space]

16. fatty-acid--CoA ligase (FACOAL226)
   ATP(4-) + coenzyme A(4-) + (4Z,7Z,10Z,13Z,16Z,19Z)-docosahexaenoate <-> AMP(2-) + docosahexaenoyl-CoA(4-) + diphosphate(3-)  (cytoplasm)
   Genes: HGNC:3569

17. Active transport (r1400)
   (R)-carnitine [mitochondrion] + propionyl-CoA(4-) [cytoplasm] -> (R)-carnitine [cytoplasm] + propionyl-CoA(4-) [mitochondrion]

18. Beta oxidation of med/long chain fatty acid (FAOXC4020m)
   butyryl-CoA(4-) + coenzyme A(4-) + FAD + H2O + NAD(1-) -> 2 acetyl-CoA(4-) + FADH2(2-) + H+ + NADH(2-)  (mitochondrion)
   Genes: (HGNC:4801 and HGNC:4803 and HGNC:88) or (HGNC:4801 and HGNC:4803 and HGNC:89) or (HGNC:4801 and HGNC:4803 and HGNC:90)

19. RE3001 (RE3001M)
   trans-2-cis,cis-4,8-tetradecatrienoyl-CoA + H+ + NADPH(4-) <-> trans-3-cis-8-tetradecadienoyl-CoA + NADP(3-)  (mitochondrion)
   Genes: HGNC:2753

20. Beta oxidation of fatty acid (FAOXC183806m)
   5 coenzyme A(4-) + 5 H2O + gamma-linolenoyl-CoA(4-) + 5 NAD(1-) + 2 dioxygen -> 5 acetyl-CoA(4-) + 2 hydrogen peroxide + 5 H+ + 5 NADH(2-) + octanoyl-CoA(4-)  (mitochondrion)
   Genes: HGNC:89 or HGNC:90

21. fatty acid beta oxidation(C18:3-->C16:3)gm (FAOXC183C163Gm)
   coenzyme A(4-) + FAD + H2O + gamma-linolenoyl-CoA(4-) + NAD(1-) -> 4,7,10-hexadecatrienoylcoa + acetyl-CoA(4-) + FADH2(2-) + H+ + NADH(2-)  (mitochondrion)
   Genes: HGNC:4801 and HGNC:4803 and HGNC:92

22. fatty acid beta oxidation(C16:3-->C16:4)gm (FAOXC163C164Gm)
   4,7,10-hexadecatrienoylcoa + FAD -> FADH2(2-) + 2,4,7,10-hexadecatetraenoylcoa  (mitochondrion)
   Genes: HGNC:92

23. fatty acid beta oxidation(C16:4-->C16:3)gm (FAOXC164GC163m)
   H+ + 2,4,7,10-hexadecatetraenoylcoa + NADPH(4-) -> 3,7,10-hexadecatrienoylcoa + NADP(3-)  (mitochondrion)
   Genes: HGNC:2753

24. isomerization(C16:3)gm (FAOXC163Gm)
   3,7,10-hexadecatrienoylcoa -> 2,7,10-hexadecatrienoylcoa  (mitochondrion)
   Genes: HGNC:2703

25. fatty acid beta oxidation(C16:3-->C14:2)gm (FAOXC163GC142m)
   2,7,10-hexadecatrienoylcoa + coenzyme A(4-) + H2O + NAD(1-) -> acetyl-CoA(4-) + H+ + NADH(2-) + (3E,5Z)-tetradecadienoyl-CoA(4-)  (mitochondrion)
   Genes: HGNC:4801 and HGNC:4803

26. fatty acid beta oxidation trans(C14:2-->C12:2)m (FAOXTC142TC122m)
   coenzyme A(4-) + FAD + H2O + NAD(1-) + (3E,5Z)-tetradecadienoyl-CoA(4-) -> acetyl-CoA(4-) + FADH2(2-) + H+ + NADH(2-) + (3Z,6Z)-dodecadienoyl-CoA(4-)  (mitochondrion)
   Genes: HGNC:4801 and HGNC:4803 and HGNC:92

27. isomerization trans(C12:2)m (FAOXTC122m)
   4 H+ + (3Z,6Z)-dodecadienoyl-CoA(4-) -> (2-trans,6-cis)-dodeca-2,6-dienoyl-CoA  (mitochondrion)
   Genes: HGNC:2703

28. RE1520 (RE1520M)
   H2O + (2-trans,6-cis)-dodeca-2,6-dienoyl-CoA <-> (3S)-3-hydroxydodec-cis-6-enoyl-CoA + 4 H+  (mitochondrion)
   Genes: HGNC:3151 or HGNC:3247 or HGNC:4801 or HGNC:4803

29. fatty acid beta oxidation trans(C12:2-->C10:1)m (FAOXTC122TC101m)
   coenzyme A(4-) + H2O + NAD(1-) + (2-trans,6-cis)-dodeca-2,6-dienoyl-CoA -> acetyl-CoA(4-) + 5 H+ + NADH(2-) + trans4decenoylcoa  (mitochondrion)
   Genes: HGNC:3151 and HGNC:4799 and HGNC:83

30. fatty acid beta oxidation trans(C10:1-->C10:2)m (FAOXTC101TC102m)
   FAD + trans4decenoylcoa -> cis2trans4decadienoylcoa + FADH2(2-)  (mitochondrion)
   Genes: HGNC:89

31. fatty acid beta oxidation trans(C10:2-->C10:1)m (FAOXTC102C101m)
   cis2trans4decadienoylcoa + H+ + NADPH(4-) -> trans-dec-3-enoyl-CoA(4-) + NADP(3-)  (mitochondrion)
   Genes: HGNC:2753

32. Beta oxidation of fatty acid (FAOXC2251836m)
   2 coenzyme A(4-) + docosa-4,7,10,13,16-pentaenoyl coenzyme A + 2 H2O + 2 NAD(1-) -> 2 acetyl-CoA(4-) + 2 H+ + gamma-linolenoyl-CoA(4-) + 2 NADH(2-)  (mitochondrion)
   Genes: HGNC:89 or HGNC:90

33. Beta oxidation of long chain fatty acid (FAOXC226205m)
   docosahexaenoyl-CoA(4-) + coenzyme A(4-) + FAD + H2O + NAD(1-) + NADPH(4-) -> acetyl-CoA(4-) + FADH2(2-) + NADH(2-) + NADP(3-) + (5Z,8Z,11Z,14Z,17Z)-icosapentaenoyl-CoA(4-)  (mitochondrion)
   Genes: (HGNC:14601 and HGNC:21497 and HGNC:2753 and HGNC:4801 and HGNC:4803) or (HGNC:14601 and HGNC:2753 and HGNC:30211 and HGNC:4801 and HGNC:4803) or (HGNC:14601 and HGNC:2753 and HGNC:4801 and HGNC:4803 and HGNC:88) or (HGNC:14601 and HGNC:2753 and HGNC:4801 and HGNC:4803 and HGNC:92) or (HGNC:21497 and HGNC:2703 and HGNC:2753 and HGNC:4801 and HGNC:4803) or (HGNC:2703 and HGNC:2753 and HGNC:30211 and HGNC:4801 and HGNC:4803) or (HGNC:2703 and HGNC:2753 and HGNC:4801 and HGNC:4803 and HGNC:88) or (HGNC:2703 and HGNC:2753 and HGNC:4801 and HGNC:4803 and HGNC:92)

34. Beta oxidation of fatty acid (FAOXC2051843m)
   coenzyme A(4-) + H2O + NAD(1-) + (5Z,8Z,11Z,14Z,17Z)-icosapentaenoyl-CoA(4-) -> acetyl-CoA(4-) + H+ + NADH(2-) + (6Z,9Z,12Z,15Z)-octadecatetraenoyl-CoA(4-)  (mitochondrion)
   Genes: HGNC:89 or HGNC:90

35. fatty acid beta oxidation(C18:4-->C16:4)m (FAOXC184C164m)
   coenzyme A(4-) + FAD + H2O + NAD(1-) + (6Z,9Z,12Z,15Z)-octadecatetraenoyl-CoA(4-) -> 4,7,10,13-hexadecatetraenoylcoa + acetyl-CoA(4-) + FADH2(2-) + H+ + NADH(2-)  (mitochondrion)
   Genes: HGNC:4801 and HGNC:4803 and HGNC:92

36. fatty acid beta oxidation(C16:4-->C16:5)m (FAOXC164C165m)
   4,7,10,13-hexadecatetraenoylcoa + FAD -> FADH2(2-) + 2,4,7,10,13-hexadecapentenoylcoa  (mitochondrion)
   Genes: HGNC:92

37. fatty acid beta oxidation (C16:5-->C16:4)m (FAOXC165C164m)
   H+ + 2,4,7,10,13-hexadecapentenoylcoa + NADPH(4-) -> 3,7,10,13-hexadecatetraenoylcoa + NADP(3-)  (mitochondrion)
   Genes: HGNC:2753

38. isomerization(C16:4)m (FAOXC164m)
   3,7,10,13-hexadecatetraenoylcoa -> 2,7,10,13-hexadecatetraenoylcoa  (mitochondrion)
   Genes: HGNC:2703

39. fatty acid beta oxidation(C16:4-->C14:3)m (FAOXC164C143m)
   2,7,10,13-hexadecatetraenoylcoa + coenzyme A(4-) + H2O + NAD(1-) -> 5,8,11-tetradecatrienoylcoa + acetyl-CoA(4-) + H+ + NADH(2-)  (mitochondrion)
   Genes: HGNC:4801 and HGNC:4803

40. fatty acid beta oxidation(C14:3-->C12:3)m (FAOXC143C123m)
   5,8,11-tetradecatrienoylcoa + coenzyme A(4-) + FAD + H2O + NAD(1-) -> 3,6,9-dodecatrienoylcoa + acetyl-CoA(4-) + FADH2(2-) + H+ + NADH(2-)  (mitochondrion)
   Genes: HGNC:4801 and HGNC:4803 and HGNC:92

41. isomerization(C12:3)m (FAOXC123m)
   3,6,9-dodecatrienoylcoa -> 2,6,9-dodecatrienoylcoa  (mitochondrion)
   Genes: HGNC:2703

42. fatty acid beta oxidation(C12:3-->C10:2)m (FAOXC123C102m)
   2,6,9-dodecatrienoylcoa + coenzyme A(4-) + H2O + NAD(1-) -> acetyl-CoA(4-) + 4,7-decadienoylcoa + H+ + NADH(2-)  (mitochondrion)
   Genes: HGNC:3151 and HGNC:4799 and HGNC:83

43. fatty acid beta oxidation(C10:2-->C10:3)m (FAOXC102C103m)
   4,7-decadienoylcoa + FAD -> 2,4,7-decatrienoylcoa + FADH2(2-)  (mitochondrion)
   Genes: HGNC:89

44. fatty acid beta oxidation(C10:3-->C10:2)m (FAOXC103C102m)
   2,4,7-decatrienoylcoa + H+ + NADPH(4-) -> 3,7-decadienoylcoa + NADP(3-)  (mitochondrion)
   Genes: HGNC:2753

45. isomerization(C10:2)m (FAOXC102m)
   3,7-decadienoylcoa -> 2,7-decadienoylcoa  (mitochondrion)
   Genes: HGNC:2703

46. fatty acid beta oxidation(C10:2-->C8:1)m (FAOXC102C81m)
   2,7-decadienoylcoa + coenzyme A(4-) + H2O + NAD(1-) -> acetyl-CoA(4-) + H+ + NADH(2-) + 5-octenoylcoa  (mitochondrion)
   Genes: HGNC:3151 and HGNC:4799 and HGNC:83

47. fatty acid beta oxidation(C8:1-->C6:1)m (FAOXC81C61m)
   coenzyme A(4-) + FAD + H2O + NAD(1-) + 5-octenoylcoa -> acetyl-CoA(4-) + FADH2(2-) + H+ + 3-hexenoylcoa + NADH(2-)  (mitochondrion)
   Genes: HGNC:3151 and HGNC:4799 and HGNC:83 and HGNC:89

48. isomerization(C6:1)m (FAOXC61m)
   4 H+ + 3-hexenoylcoa -> trans-hex-2-enoyl-CoA  (mitochondrion)
   Genes: HGNC:2703

49. Beta oxidation of fatty acid (FAOXC184_6Z_9Z_12Z_15Zm)
   coenzyme A(4-) + FAD + H2O + NAD(1-) + (6Z,9Z,12Z,15Z)-octadecatetraenoyl-CoA(4-) -> acetyl-CoA(4-) + C16:4 fatty acyl-coa, derived from C18:4 + FADH2(2-) + H+ + NADH(2-)  (mitochondrion)
   Genes: (HGNC:21497 and HGNC:4801 and HGNC:4803) or (HGNC:4801 and HGNC:4803 and HGNC:88) or (HGNC:4801 and HGNC:4803 and HGNC:89) or (HGNC:4801 and HGNC:4803 and HGNC:92)

50. Beta oxidation of fatty acid (FAOXC164_4Z_7Z_10Z_13Zm)
   C16:4 fatty acyl-coa, derived from C18:4 + coenzyme A(4-) + FAD + H2O + NAD(1-) + NADPH(4-) -> acetyl-CoA(4-) + C14:3 fatty acyl-coa, derived from C18:3 + FADH2(2-) + NADH(2-) + NADP(3-)  (mitochondrion)
   Genes: (HGNC:14601 and HGNC:21497 and HGNC:2753 and HGNC:4801 and HGNC:4803) or (HGNC:14601 and HGNC:2753 and HGNC:4801 and HGNC:4803 and HGNC:88) or (HGNC:14601 and HGNC:2753 and HGNC:4801 and HGNC:4803 and HGNC:89) or (HGNC:14601 and HGNC:2753 and HGNC:4801 and HGNC:4803 and HGNC:92) or (HGNC:21497 and HGNC:2703 and HGNC:2753 and HGNC:4801 and HGNC:4803) or (HGNC:2703 and HGNC:2753 and HGNC:4801 and HGNC:4803 and HGNC:88) or (HGNC:2703 and HGNC:2753 and HGNC:4801 and HGNC:4803 and HGNC:89) or (HGNC:2703 and HGNC:2753 and HGNC:4801 and HGNC:4803 and HGNC:92)

51. Beta oxidation of fatty acid (FAOXC143_5Z_8Z_11Zm)
   C14:3 fatty acyl-coa, derived from C18:3 + coenzyme A(4-) + FAD + H2O + NAD(1-) -> acetyl-CoA(4-) + C12:3 fatty acyl-coa, derived from C18:3 + FADH2(2-) + H+ + NADH(2-)  (mitochondrion)
   Genes: (HGNC:21497 and HGNC:4801 and HGNC:4803) or (HGNC:4801 and HGNC:4803 and HGNC:88) or (HGNC:4801 and HGNC:4803 and HGNC:89) or (HGNC:4801 and HGNC:4803 and HGNC:92)

52. Beta oxidation of fatty acid (FAOXC123_3Z_6Z_9Zm)
   C12:3 fatty acyl-coa, derived from C18:3 + coenzyme A(4-) + H2O + NAD(1-) -> acetyl-CoA(4-) + C10:2 fatty acyl-coa, derived from C18:3 + H+ + NADH(2-)  (mitochondrion)
   Genes: (HGNC:14601 and HGNC:4801 and HGNC:4803) or (HGNC:2703 and HGNC:4801 and HGNC:4803)

53. Beta oxidation of fatty acid (FAOXC102_4Z_7Zm)
   C10:2 fatty acyl-coa, derived from C18:3 + coenzyme A(4-) + FAD + H2O + NAD(1-) + NADPH(4-) -> acetyl-CoA(4-) + cis-3-octenoyl-CoA(4-) + FADH2(2-) + NADH(2-) + NADP(3-)  (mitochondrion)
   Genes: (HGNC:14601 and HGNC:2753 and HGNC:4801 and HGNC:4803 and HGNC:88) or (HGNC:14601 and HGNC:2753 and HGNC:4801 and HGNC:4803 and HGNC:89) or (HGNC:14601 and HGNC:2753 and HGNC:4801 and HGNC:4803 and HGNC:92) or (HGNC:2703 and HGNC:2753 and HGNC:4801 and HGNC:4803 and HGNC:88) or (HGNC:2703 and HGNC:2753 and HGNC:4801 and HGNC:4803 and HGNC:89) or (HGNC:2703 and HGNC:2753 and HGNC:4801 and HGNC:4803 and HGNC:92)

54. Beta oxidation of fatty acid (FAOXC81_5Zm)
   cis-3-octenoyl-CoA(4-) + coenzyme A(4-) + FAD + H2O + NAD(1-) -> acetyl-CoA(4-) + (Z)-hex-3-enoyl-CoA(4-) + FADH2(2-) + H+ + NADH(2-)  (mitochondrion)
   Genes: (HGNC:4801 and HGNC:4803 and HGNC:88) or (HGNC:4801 and HGNC:4803 and HGNC:89)

55. Beta oxidation of fatty acid (FAOXC61_3Zm)
   (Z)-hex-3-enoyl-CoA(4-) + coenzyme A(4-) + H2O + NAD(1-) -> acetyl-CoA(4-) + butyryl-CoA(4-) + H+ + NADH(2-)  (mitochondrion)
   Genes: (HGNC:14601 and HGNC:4801 and HGNC:4803) or (HGNC:2703 and HGNC:4801 and HGNC:4803)

56. RE2998 (RE2998M)
   cis,cis-myristo-5,8-dienoyl-CoA + dioxygen -> trans-2-cis,cis-5,8-tetradecatrienoyl-CoA + hydrogen peroxide  (mitochondrion)
   Genes: HGNC:119

57. fatty acid beta oxidation(C18:2-->C16:2)m (FAOXC182C162m)
   coenzyme A(4-) + FAD + H2O + linoleoyl-CoA + NAD(1-) -> acetyl-CoA(4-) + FADH2(2-) + H+ + 7,10-hexadecadienoylcoa + NADH(2-)  (mitochondrion)
   Genes: HGNC:4801 and HGNC:4803 and HGNC:92

58. fatty acid beta oxidation(C16:2-->C14:2)m (FAOXC162C142m)
   coenzyme A(4-) + FAD + H2O + 7,10-hexadecadienoylcoa + NAD(1-) -> acetyl-CoA(4-) + FADH2(2-) + H+ + NADH(2-) + (3E,5Z)-tetradecadienoyl-CoA(4-)  (mitochondrion)
   Genes: HGNC:4801 and HGNC:4803 and HGNC:92

59. fatty acid beta oxidation(C22:5-->C22:6)m (FAOXC225C226m)
   docosa-4,7,10,13,16-pentaenoyl coenzyme A + FAD -> 2,4,7,10,13,16-docosahexenoylcoa + FADH2(2-)  (mitochondrion)
   Genes: HGNC:92

60. fatty acid beta oxidation(C22:6-->C22:5)m (FAOXC226C225m)
   2,4,7,10,13,16-docosahexenoylcoa + H+ + NADPH(4-) -> 3,7,10,13,16-docosapentenoylcoa + NADP(3-)  (mitochondrion)
   Genes: HGNC:2753

61. isomerization(C22:5)m (FAOXC225m)
   3,7,10,13,16-docosapentenoylcoa -> 2,7,10,13,16-docosapentenoylcoa  (mitochondrion)
   Genes: HGNC:2703

62. fatty acid beta oxidation(C22:5-->C20:4)m (FAOXC225C204m)
   2,7,10,13,16-docosapentenoylcoa + coenzyme A(4-) + H2O + NAD(1-) -> acetyl-CoA(4-) + 5,8,11,14-eicosatetraenoylcoa + H+ + NADH(2-)  (mitochondrion)
   Genes: HGNC:4801 and HGNC:4803

63. fatty acid beta oxidation(C20:4-->C18:4)m (FAOXC204C184m)
   coenzyme A(4-) + 5,8,11,14-eicosatetraenoylcoa + FAD + H2O + NAD(1-) -> 3,6,9,12-octadecatetraenoylcoa + acetyl-CoA(4-) + FADH2(2-) + H+ + NADH(2-)  (mitochondrion)
   Genes: HGNC:4801 and HGNC:4803 and HGNC:92

64. isomerization of (C18:4)m (FAOXC184m)
   3,6,9,12-octadecatetraenoylcoa -> 2,6,9,12-octadecatetraenoylcoa  (mitochondrion)
   Genes: HGNC:2703

65. fatty acid beta oxidation (C18:4-->C16:3)m (FAOXC184C163m)
   2,6,9,12-octadecatetraenoylcoa + coenzyme A(4-) + H2O + NAD(1-) -> 4,7,10-hexadecatrienoylcoa + acetyl-CoA(4-) + H+ + NADH(2-)  (mitochondrion)
   Genes: HGNC:4801 and HGNC:4803

66. fatty acid beta oxidation(C22:6-->C22:7)m (FAOXC226C227m)
   docosahexaenoyl-CoA(4-) + FAD -> 2,4,7,10,13,16,19-docosaheptenoylcoa + FADH2(2-)  (mitochondrion)
   Genes: HGNC:92

67. fatty acid beta oxidation(C22:7-->C22:6)m (FAOXC227C226m)
   2,4,7,10,13,16,19-docosaheptenoylcoa + H+ + NADPH(4-) -> 3,7,10,13,16,19-docosahexenoylcoa + NADP(3-)  (mitochondrion)
   Genes: HGNC:2753

68. isomerization(C22:6)m (FAOXC226m)
   3,7,10,13,16,19-docosahexenoylcoa -> 2,7,10,13,16,19-docosahexenoylcoa  (mitochondrion)
   Genes: HGNC:2703

69. fatty acid beta oxidation(C22:6-->C20:5)m (FAOXC226C205m)
   2,7,10,13,16,19-docosahexenoylcoa + coenzyme A(4-) + H2O + NAD(1-) -> acetyl-CoA(4-) + H+ + NADH(2-) + (5Z,8Z,11Z,14Z,17Z)-icosapentaenoyl-CoA(4-)  (mitochondrion)
   Genes: HGNC:4801 and HGNC:4803 and HGNC:92